GCF_964251365.1 (pascalaldo/bigg_models_data): Cofactor and Prosthetic Group Metabolism
Organism: an organism or community that the file does not name
13 reactions and 16 genes.
The model file names no subsystems; reactions are grouped by the subsystem or pathway that their identifiers have in BiGG, VMH, KEGG or MetaCyc, so a group may be only a fragment of its pathway.

1. Aminopyrimidine aminohydrolase
   H2O + Thiamin => 4-Amino-5-hydroxymethyl-2-methylpyrimidine + 4-Methyl-5-(2-hydroxyethyl)-thiazole + H+  (cytosol)

2. 4-(cytidine 5'-diphospho)-2-C-methyl-D-erythritol kinase
   4-(cytidine 5'-diphospho)-2-C-methyl-D-erythritol + ATP => 2-phospho-4-(cytidine 5'-diphospho)-2-C-methyl-D-erythritol + ADP + H+  (cytosol)
   Genes: CLOINNGCF_964251365_20645

3. ATP:GTP 3'-diphosphotransferase, EC 2.7.6.5
   ATP + GTP => AMP + Guanosine 3'-diphosphate 5'-triphosphate + H+  (cytosol)
   Genes: CLOINNGCF_964251365_14135

4. NAD kinase
   ATP + NAD+ => ADP + NADP+ + H+  (cytosol)
   Genes: CLOINNGCF_964251365_07460

5. Purine-nucleoside phosphorylase
   Phosphate + N Ribosylnicotinamide <=> Nicotinamide + Alpha-D-Ribose 1-phosphate + H+  (cytosol)
   Genes: CLOINNGCF_964251365_18255

6. Pyridoxal kinase
   ATP + Pyridoxal => ADP + Pyridoxal 5'-phosphate + H+  (cytosol)

7. Staphyloferrin A Mediated Iron Acquisition
   Fe2+ + Staphyloferrin A <=> Iron bound extracellular staphyloferrin A  (extracellular space)
   Genes: CLOINNGCF_964251365_01190

8. Staphyloferrin B Mediated Iron Acquisition
   Fe2+ + Staphyloferrin B <=> Iron bound extracellular staphyloferrin B  (extracellular space)
   Genes: CLOINNGCF_964251365_01190

9. Hydrogen peroxide reductase (thioredoxin), EC 1.11.1.15, 1.11.1.16
   Hydrogen peroxide + Reduced thioredoxin => 2 H2O + Oxidized thioredoxin  (cytosol)
   Genes: CLOINNGCF_964251365_10935 or CLOINNGCF_964251365_12620 or CLOINNGCF_964251365_13465 or CLOINNGCF_964251365_14715 or (CLOINNGCF_964251365_01120 and CLOINNGCF_964251365_04755) or (CLOINNGCF_964251365_04755 and CLOINNGCF_964251365_09235) or (CLOINNGCF_964251365_10935 and CLOINNGCF_964251365_12620) or (CLOINNGCF_964251365_11255 and CLOINNGCF_964251365_12620) or (CLOINNGCF_964251365_12620 and CLOINNGCF_964251365_14715)

10. Thiazole phosphate synthesis
   ATP + L-Cysteine + 1-deoxy-D-xylulose 5-phosphate + L-Tyrosine => 4-Hydroxy-benzyl alcohol + 4-Methyl-5-(2-phosphoethyl)-thiazole + L-Alanine + AMP + CO2 + H2O + Diphosphate + H+  (cytosol)
   Genes: CLOINNGCF_964251365_00845

11. Thiamine diphosphokinase
   ATP + Thiamin => AMP + Thiamine diphosphate + H+  (cytosol)
   Genes: CLOINNGCF_964251365_05900

12. GcvH-L complex ADP ribosylation
   N-Lipoyl gcvh-L protein + NAD+ => N-Lipoyl ADP-ribose gcvh-L protein + Nicotinamide  (cytosol)

13. GcvH-L complex reverse ADP ribosylation
   N-Lipoyl ADP-ribose gcvh-L protein + H2O => ADPribose + N-Lipoyl gcvh-L protein + H+  (cytosol)
   Genes: CLOINNGCF_964251365_20590